2702.492 (emmamglass/bacterialvaginosis_interactions): Drug metabolism - other enzymes
Organism: Gardnerella vaginalis
5 reactions and 4 genes.
The model file names no subsystems; reactions are grouped by the subsystem or pathway that their identifiers have in BiGG, VMH, KEGG or MetaCyc, so a group may be only a fragment of its pathway.
The model names genes by KEGG entries, such as gva:HMPREF0424_1133. These are probably homologs, not this organism's own genes.

1. 6-Methylthiopurine 5'-Monophosphate Ribonucleotide:Diphosphate Phospho-D-Ribosyltransferase (rxn11766_c), EC 2.4.2.8
   6-Methylmercaptopurine + PRPP ⇌ 6-Methylthioinosine-5'-monophosphate + PPi + H+  (cytosol)
   Genes: gva:HMPREF0424_1133

2. 6-Thioinosine 5'-Monophosphate:Diphosphate Phospho-D-Ribosyltransferase (rxn11765_c), EC 2.4.2.8
   Mercaptopurine + PRPP ⇌ 6-Thioinosine 5'-monophosphate + PPi + H+  (cytosol)
   Genes: gva:HMPREF0424_1133

3. 6-thioinosine 5'-monophosphate:NAD+ oxidoreductase (rxn11768_c), EC 1.1.1.205
   6-Thioinosine 5'-monophosphate + H2O + NAD ⇌ 6-Thioxanthine 5'-monophosphate + NADH + H+  (cytosol)
   Genes: gva:HMPREF0424_0814 or gva:HMPREF0424_1082

4. 6-Thioxanthine 5'-Monophosphate:L-Glutamine Amido-Ligase (Amp-Forming) (rxn11772_c), EC 6.3.5.2
   H2O + ATP + L-Glutamine + 6-Thioxanthine 5'-monophosphate ⇌ 6-Thioguanosine monophosphate + PPi + AMP + L-Glutamate + 3 H+  (cytosol)
   Genes: gva:HMPREF0424_0626

5. 6-Thioguanosine Monophosphate:Diphosphate Phospho-D-Ribosyltransferase (rxn11773_c), EC 2.4.2.8
   Thioguanine + PRPP ⇌ 6-Thioguanosine monophosphate + PPi + H+  (cytosol)
   Genes: gva:HMPREF0424_1133